One subsystem of iCW773_exchangefunction_psilocybin (27410/group-assignment-2021-Group-13-Psilocybin-production-in-Corynebacterium-glutamicum), a genome-scale metabolic model of Corynebacterium glutamicum ATCC 13032: 21 reactions and 79 genes.
The model file names no subsystems; reactions are grouped by the subsystem or pathway that their identifiers have in BiGG, VMH, KEGG or MetaCyc, so a group may be only a fragment of its pathway.

- L_Alanine + ATP + tRNA(Ala) → L AlanyL tRNA(Ala) + AMP + Diphosphate in the cytosol. AlanyL_tRNA synthetase (EC 6.1.1.7), encoded by cg1838 and (cgtRNA_3529 or cgtRNA_3530 or cgtRNA_3532 or cgtRNA_3580). Closed in the default model.
- L_Arginine + ATP + tRNA(Arg) → AMP + L ArginyL tRNA(Arg) + Diphosphate in the cytosol. ArginyL_tRNA synthetase (EC 6.1.1.19), encoded by cg1333 and (cgtRNA_3536 or cgtRNA_3537 or cgtRNA_3549 or cgtRNA_3552 or cgtRNA_3575). Closed in the default model.
- L_Asparagine + ATP + tRNA(Asn) → AMP + L AsparaginyL tRNA(Asn) + Diphosphate in the cytosol. AsparaginyL_tRNA synthetase (EC 6.1.1.22), encoded by cgtRNA_3571 or cgtRNA_3572. Closed in the default model.
- L_Aspartate + ATP + tRNA(Asp) → AMP + L AspartyL tRNA(Asp) + Diphosphate in the cytosol. AspartyL_tRNA synthetase (EC 6.1.1.12, 6.1.1.23), encoded by (cg1841 or cg3208 or cg1420) and (cgtRNA_3582 or cgtRNA_3583). Closed in the default model.
- ATP + L_Cysteine + tRNA(Cys) → AMP + L CysteinyL tRNA(Cys) + Diphosphate in the cytosol. CysteinyL_tRNA synthetase (EC 6.1.1.15, 6.1.1.16), encoded by (cg2924 or cg0443) and cgtRNA_3564. Closed in the default model.
- ATP + L_Glutamine + tRNA(Gln) → AMP + L GlutaminyL tRNA(Gln) + Diphosphate in the cytosol. GlutaminyL_tRNA synthetase (EC 6.1.1.18), encoded by (cg1404 or cg1420 or cg1203) and (cgtRNA_3550 or cgtRNA_3553 or cgtRNA_3555). Closed in the default model.
- ATP + Glycine + tRNA(Gly) → AMP + GlycyL_tRNA(Gly) + Diphosphate in the cytosol. GlycyL_tRNA synthetase (EC 6.1.1.14), encoded by cg2499 and (cgtRNA_3562 or cgtRNA_3565 or cgtRNA_3567 or cgtRNA_3574 or cgtRNA_3587). Closed in the default model.
- ATP + L_Histidine + tRNA(His) → AMP + L HistidyL tRNA(His) + Diphosphate in the cytosol. HistidyL_tRNA synthetase (EC 6.1.1.21), encoded by cg1885 and cgtRNA_3576. Closed in the default model.
- ATP + L_Isoleucine + tRNA(Ile) → AMP + L IsoleucyL tRNA(Ile) + Diphosphate in the cytosol. IsoleucyL_tRNA synthetase (EC 6.1.1.5), encoded by cg2359 and (cgtRNA_3528 or cgtRNA_2531). Closed in the default model.
- ATP + L_Leucine + tRNA(Leu) → AMP + L LeucyL tRNA(Leu) + Diphosphate in the cytosol. LeucyL_tRNA synthetase (EC 6.1.1.4), encoded by cg3346 and (cgtRNA_3533 or cgtRNA_3551 or cgtRNA_3558 or cgtRNA_3560 or cgtRNA_3561 or cgtRNA_3579). Closed in the default model.
- ATP + L_Lysine + tRNA(Lys) → AMP + L_Lysine-tRNA (Lys) + Diphosphate in the cytosol. LysyL_tRNA synthetase (EC 6.1.1.6), encoded by cg2974 and (cgtRNA_3577 or cgtRNA_3578 or cgtRNA_3585). Closed in the default model.
- ATP + L_Methionine + tRNA(Met) → AMP + L_MethionyL_tRNA (Met) + Diphosphate in the cytosol. MethionyL_tRNA synthetase (EC 6.1.1.10), encoded by cg1017 and (cgtRNA_3545 or cgtRNA_3547 or cgtRNA_3548 or cgtRNA_3570). Closed in the default model.
- 10-Formyltetrahydrofolate + L_MethionyL_tRNA (Met) → N-FormylmethionyL_tRNA + H+ + 5,6,7,8-Tetrahydrofolate in the cytosol. MethionyL_tRNA formyltransferase (EC 2.1.2.9), encoded by cg1803 or cg1017. Closed in the default model.
- ATP + L_Phenylalanine + tRNA(Phe) → AMP + L PhenylalanyL tRNA(Phe) + Diphosphate in the cytosol. PhenylalanyL_tRNA synthetase (EC 6.1.1.20), encoded by cg1574 and cg1575 and cgtRNA_3581. Closed in the default model.
- ATP + L_Proline + tRNA(Pro) → AMP + Diphosphate + L ProlyL tRNA(Pro) in the cytosol. ProlyL_tRNA synthetase (EC 6.1.1.15), encoded by cg2185 and (cgtRNA_3540 or cgtRNA_3559 or cgtRNA_3573). Closed in the default model.
- ATP + L_Serine + tRNA(Ser) → AMP + Diphosphate + L SeryL tRNA(Ser) in the cytosol. SeryL_tRNA synthetase (EC 6.1.1.11), encoded by cg3201 and (cgtRNA_3534 or cgtRNA_3535 or cgtRNA_3538 or cgtRNA_3579). Closed in the default model.
- ATP + L_Serine + tRNA(SeCys) → AMP + Diphosphate + L SeryL tRNA(Ser) in the cytosol. SeryL_tRNA synthetase (selenocystein) (EC 6.1.1.11), encoded by cg3201. Closed in the default model.
- ATP + L_Threonine + tRNA(Thr) → AMP + Diphosphate + L ThreonyL tRNA(Thr) in the cytosol. ThreonyL_tRNA synthetase (EC 6.1.1.3), encoded by cg1880 and (cgtRNA_3541 or cgtRNA_3543 or cgtRNA_3544 or cgtRNA_3586). Closed in the default model.
- ATP + tRNA(Trp) + L_Tryptophan → AMP + Diphosphate + L TryptophanyL tRNA(Trp) in the cytosol. TryptophanyL_tRNA synthetase (EC 6.1.1.2), encoded by cg0779 and cgtRNA_3546. Closed in the default model.
- ATP + tRNA(Tyr) + L_Tyrosine → AMP + Diphosphate + L TyrosyL tRNA(Tyr) in the cytosol. tyrosyL_tRNA synthetase (EC 6.1.1.1), encoded by cg1594 and cgtRNA_3542. Closed in the default model.
- ATP + tRNA(Val) + L_Valine → AMP + Diphosphate + L ValyL tRNA(Val) in the cytosol. ValyL_tRNA synthetase (EC 6.1.1.9), encoded by cg2609 and (cgtRNA_3563 or cgtRNA_3566 or cgtRNA_3568 or cgtRNA_3569). Closed in the default model.

Subsystem: tRNA charging